Pathway: Glycolysis / Gluconeogenesis - Salmonella bongori serovar 48:z41:--
KEGG pathway sbv00010
Organism: Salmonella bongori serovar 48:z41:-- (Prokaryotes > Bacteria > Enterobacteria > Salmonella)
Projected from a reference pathway through KEGG orthologs, so not all of it need apply to this organism.
Class: Metabolism > Carbohydrate metabolism

Glycolysis is the process of converting glucose into pyruvate and generating small amounts of ATP (energy) and NADH (reducing power). It is a central pathway that produces important precursor metabolites: six-carbon compounds of glucose-6P and fructose-6P and three-carbon compounds of glycerone-P, glyceraldehyde-3P, glycerate-3P, phosphoenolpyruvate, and pyruvate. Acetyl-CoA, another important precursor metabolite, is produced by oxidative decarboxylation of pyruvate. When the enzyme genes of this pathway are examined in completely sequenced genomes, the reaction steps of three-carbon compounds from glycerone-P to pyruvate form a conserved core module, which is found in almost all organisms and which sometimes contains operon structures in bacterial genomes. Gluconeogenesis is a synthesis pathway of glucose from noncarbohydrate precursors. It is essentially a reversal of glycolysis with minor variations of alternative paths.

## Glycolysis (Embden-Meyerhof pathway), glucose => pyruvate (module M00001, complete in this genome)
1) alpha-D-Glucose => alpha-D-Glucose 6-phosphate. ATP + alpha-D-Glucose <=> ADP + alpha-D-Glucose 6-phosphate (R01786, EC 2.7.1.2). Catalysed by glucokinase: glk (N643_10710).
2) alpha-D-Glucose 6-phosphate <=> D-Fructose 6-phosphate (R13199, EC 5.3.1.9). Catalysed by glucose-6-phosphate isomerase: pgi (N643_18505).
3) D-Fructose 6-phosphate => D-Fructose 1,6-bisphosphate. ATP + D-Fructose 6-phosphate <=> ADP + D-Fructose 1,6-bisphosphate (R00756, EC 2.7.1.11). Catalysed by 6-phosphofructokinase 1: N643_17965; 6-phosphofructokinase 2: N643_05630.
4) D-Fructose 1,6-bisphosphate <=> Glycerone phosphate + D-Glyceraldehyde 3-phosphate (R01068, EC 4.1.2.13). Catalysed by fructose-bisphosphate aldolase, class II: N643_13110; fructose-bisphosphate aldolase, class I: N643_09510.
5) Glycerone phosphate <=> D-Glyceraldehyde 3-phosphate. D-Glyceraldehyde 3-phosphate <=> Glycerone phosphate (R01015, EC 5.3.1.1). Catalysed by triosephosphate isomerase (TIM): N643_17990.
6) D-Glyceraldehyde 3-phosphate <=> 3-Phospho-D-glyceroyl phosphate. D-Glyceraldehyde 3-phosphate + Orthophosphate + NAD+ <=> 3-Phospho-D-glyceroyl phosphate + NADH + H+ (R01061, EC 1.2.1.12). Catalysed by glyceraldehyde 3-phosphate dehydrogenase (phosphorylating): N643_05405.
7) 3-Phospho-D-glyceroyl phosphate <=> 3-Phospho-D-glycerate. ATP + 3-Phospho-D-glycerate <=> ADP + 3-Phospho-D-glyceroyl phosphate (R01512, EC 2.7.2.3). Catalysed by phosphoglycerate kinase: N643_13115.
8) 3-Phospho-D-glycerate <=> 2-Phospho-D-glycerate. 2-Phospho-D-glycerate <=> 3-Phospho-D-glycerate (R01518, EC 5.4.2.11, 5.4.2.12). Catalysed by 2,3-bisphosphoglycerate-dependent phosphoglycerate mutase: gpmA (N643_03320); 2,3-bisphosphoglycerate-independent phosphoglycerate mutase: N643_16340; 2,3-bisphosphoglycerate-dependent phosphoglycerate mutase: N643_20525.
9) 2-Phospho-D-glycerate <=> Phosphoenolpyruvate. 2-Phospho-D-glycerate <=> Phosphoenolpyruvate + H2O (R00658, EC 4.2.1.11). Catalysed by enolase 1/2/3: eno (N643_12565).
10) Phosphoenolpyruvate => Pyruvate. ATP + Pyruvate <=> ADP + Phosphoenolpyruvate (R00200, EC 2.7.1.40). Catalysed by pyruvate kinase: N643_05810, N643_08400.

## Gluconeogenesis, oxaloacetate => fructose-6P (module M00003, complete in this genome)
1) Oxaloacetate => Phosphoenolpyruvate. ATP + Oxaloacetate <=> ADP + Phosphoenolpyruvate + CO2 (R00341, EC 4.1.1.49). Catalysed by phosphoenolpyruvate carboxykinase (ATP): N643_15415.
2) Phosphoenolpyruvate <=> 2-Phospho-D-glycerate. Reaction R00658 (eno), as in step 9 of module M00001.
3) 2-Phospho-D-glycerate <=> 3-Phospho-D-glycerate. Reaction R01518 (gpmA, N643_16340, N643_20525), as in step 8 of module M00001.
4) 3-Phospho-D-glycerate <=> 3-Phospho-D-glyceroyl phosphate. Reaction R01512 (N643_13115), as in step 7 of module M00001.
5) 3-Phospho-D-glyceroyl phosphate <=> D-Glyceraldehyde 3-phosphate. Reaction R01061 (N643_05405), as in step 6 of module M00001.
6) D-Glyceraldehyde 3-phosphate <=> Glycerone phosphate. Reaction R01015 (N643_17990), as in step 5 of module M00001.
7) Glycerone phosphate + D-Glyceraldehyde 3-phosphate <=> D-Fructose 1,6-bisphosphate. Reaction R01068 (N643_13110, N643_09510), as in step 4 of module M00001.
8) D-Fructose 1,6-bisphosphate => D-Fructose 6-phosphate. D-Fructose 1,6-bisphosphate + H2O <=> D-Fructose 6-phosphate + Orthophosphate (R00762, EC 3.1.3.11). Catalysed by fructose-1,6-bisphosphatase II: N643_18010, N643_13160; fructose-1,6-bisphosphatase I: N643_19530.

## Pyruvate oxidation, pyruvate => acetyl-CoA (module M00307, complete in this genome)
1) Pyruvate + Thiamin diphosphate => 2-(alpha-Hydroxyethyl)thiamine diphosphate. Pyruvate + Thiamin diphosphate <=> 2-(alpha-Hydroxyethyl)thiamine diphosphate + CO2 (R00014, EC 1.2.4.1). Catalysed by pyruvate dehydrogenase E1 component: aceE (N643_00705).
2) 2-(alpha-Hydroxyethyl)thiamine diphosphate + Enzyme N6-(lipoyl)lysine <=> [Dihydrolipoyllysine-residue acetyltransferase] S-acetyldihydrolipoyllysine + Thiamin diphosphate (R03270, EC 1.2.4.1). Catalysed by pyruvate dehydrogenase E1 component: aceE.
3) [Dihydrolipoyllysine-residue acetyltransferase] S-acetyldihydrolipoyllysine <=> Acetyl-CoA + Enzyme N6-(dihydrolipoyl)lysine. Acetyl-CoA + Enzyme N6-(dihydrolipoyl)lysine <=> CoA + [Dihydrolipoyllysine-residue acetyltransferase] S-acetyldihydrolipoyllysine (R02569, EC 2.3.1.12). Catalysed by pyruvate dehydrogenase E2 component (dihydrolipoyllysine-residue acetyltransferase): aceF (N643_00710).
  Alternative to steps 1-3: Pyruvate => Acetyl-CoA. Pyruvate + CoA + NAD+ <=> Acetyl-CoA + CO2 + NADH + H+ (R00209, EC 1.2.1.104). Catalysed by pyruvate dehydrogenase E1 component: aceE; dihydrolipoyl dehydrogenase: N643_00715; pyruvate dehydrogenase E2 component (dihydrolipoyllysine-residue acetyltransferase): aceF. Alternatively: 2 Reduced ferredoxin + Acetyl-CoA + CO2 + 2 H+ <=> 2 Oxidized ferredoxin + Pyruvate + CoA (R01196, EC 1.2.7.1). Catalysed by pyruvate-ferredoxin/flavodoxin oxidoreductase: N643_07170. Alternatively: Pyruvate + CoA + Oxidized flavodoxin <=> Acetyl-CoA + CO2 + Reduced flavodoxin (R10866, EC 1.2.8.1). Catalysed by pyruvate-ferredoxin/flavodoxin oxidoreductase: N643_07170.
4) Enzyme N6-(dihydrolipoyl)lysine <=> Enzyme N6-(lipoyl)lysine. Enzyme N6-(dihydrolipoyl)lysine + NAD+ <=> Enzyme N6-(lipoyl)lysine + NADH + H+ (R07618, EC 1.8.1.4). Catalysed by dihydrolipoyl dehydrogenase: N643_00715.

## Further reactions
  alpha-D-Glucose <=> beta-D-Glucose (R01602, EC 5.1.3.3). Catalysed by aldose 1-epimerase: galM (N643_03325), N643_17740.
  beta-D-Glucose => beta-D-Glucose 6-phosphate. ATP + beta-D-Glucose <=> ADP + beta-D-Glucose 6-phosphate (R01600, EC 2.7.1.2). Catalysed by glucokinase: glk.
  alpha-D-Glucose 6-phosphate <=> beta-D-Glucose 6-phosphate (R02739, EC 5.1.3.15, 5.3.1.9). Catalysed by glucose-6-phosphate 1-epimerase: N643_05400; glucose-6-phosphate isomerase: pgi.
  alpha-D-Glucose 6-phosphate <=> beta-D-Fructose 6-phosphate (R02740, EC 5.3.1.9). Catalysed by glucose-6-phosphate isomerase: pgi.
  Pyruvate <=> Phosphoenolpyruvate. ATP + Pyruvate + H2O <=> AMP + Phosphoenolpyruvate + Orthophosphate (R00199, EC 2.7.9.2). Catalysed by pyruvate, water dikinase: N643_05735.
  Acetaldehyde <=> Acetate. Acetaldehyde + NADP+ + H2O <=> Acetate + NADPH + H+ (R00711, EC 1.2.1.-). Catalysed by aldehyde dehydrogenase: N643_16205.
  Ethanol <=> Acetaldehyde. Ethanol + NADP+ <=> Acetaldehyde + NADPH + H+ (R00746, EC 1.1.1.2). Catalysed by alcohol/geraniol dehydrogenase (NADP+): N643_19765.
  Ethanol <=> Acetaldehyde. Ethanol + NAD+ <=> Acetaldehyde + NADH + H+ (R00754, EC 1.1.1.1). Catalysed by alcohol dehydrogenase: N643_17870; S-(hydroxymethyl)glutathione dehydrogenase / alcohol dehydrogenase: N643_07020; acetaldehyde dehydrogenase / alcohol dehydrogenase: N643_07770; alcohol dehydrogenase, propanol-preferring: adhP (N643_06675); alcohol dehydrogenase: N643_16215, N643_17870.
  D-Glucose 1-phosphate => alpha-D-Glucose. D-Glucose 1-phosphate + H2O <=> alpha-D-Glucose + Orthophosphate (R00947, EC 3.1.3.10). Catalysed by glucose-1-phosphatase: N643_04545; glucose-1-phosphatase: N643_17775.
  D-Glucose 1-phosphate <=> alpha-D-Glucose 6-phosphate (R00959, EC 5.4.2.2). Catalysed by phosphoglucomutase: N643_02965.
  D-Glucose => alpha-D-Glucose 6-phosphate. Protein N(pi)-phospho-L-histidine + D-Glucose <=> Protein histidine + alpha-D-Glucose 6-phosphate (R02738, EC 2.7.1.199). Catalysed by sugar PTS system EIIA component: N643_10840; glucose PTS system EIICB or EIICBA component: N643_04950; maltose/glucose PTS system EIICB component: N643_06175, N643_16260.
  Salicin => Salicin 6-phosphate. Protein N(pi)-phospho-L-histidine + Salicin <=> Protein histidine + Salicin 6-phosphate (R04394, EC 2.7.1.-). Catalysed by sugar PTS system EIIA component: N643_10840.
  Salicin 6-phosphate => beta-D-Glucose 6-phosphate. Salicin 6-phosphate + H2O <=> Salicyl alcohol + beta-D-Glucose 6-phosphate (R05134, EC 3.2.1.86). Catalysed by 6-phospho-beta-glucosidase: N643_05580; 6-phospho-beta-glucosidase: N643_16660, N643_12975.
  Arbutin => Arbutin 6-phosphate. Protein N(pi)-phospho-L-histidine + Arbutin <=> Protein histidine + Arbutin 6-phosphate (R05132, EC 2.7.1.-). Catalysed by sugar PTS system EIIA component: N643_10840.
  Arbutin 6-phosphate => beta-D-Glucose 6-phosphate. Arbutin 6-phosphate + H2O <=> Hydroquinone + beta-D-Glucose 6-phosphate (R05133, EC 3.2.1.86). Catalysed by 6-phospho-beta-glucosidase: N643_05580; 6-phospho-beta-glucosidase: N643_16660, N643_12975.

## Modules complete in this genome
  Glycolysis, core module involving three-carbon compounds (M00002)
  Gluconeogenesis, oxaloacetate => fructose-6P (M00003)
  Glycolysis (Embden-Meyerhof pathway), glucose => pyruvate (M00001)
  Pyruvate oxidation, pyruvate => acetyl-CoA (M00307)
